One subsystem of Chemical_SBO_model_complete_after_complete_adding_reactions (manuelgloeckler/ncmw), a genome-scale metabolic model of an organism or community that the file does not name: 186 reactions and 105 genes (part 2 of 2).
The model file names no subsystems; reactions are grouped by the subsystem or pathway that their identifiers have in BiGG, VMH, KEGG or MetaCyc, so a group may be only a fragment of its pathway.

- Phosphoenolpyruvate [cytosol] + D-Mannose [periplasm] => D-Mannose 6-phosphate [cytosol] + Pyruvate [cytosol]. D-mannose transport via PEP:Pyr PTS (periplasm), encoded by G_NP_439855_1 or (G_NP_439854_1 and NP_439855.1).
- Melibiose [cytosol] + H+ [periplasm] => H+ [cytosol] + Melibiose [periplasm]. Melibiose transport in via antiport (periplasm), encoded by NP_438304.1.
- Methanol [periplasm] <=> Methanol [cytosol]. Methanol reversible transport via diffusion (periplasm), spontaneous (no gene).
- ATP [cytosol] + H2O [cytosol] + L-Methionine [periplasm] => ADP [cytosol] + H+ [cytosol] + L-Methionine [cytosol] + Phosphate [cytosol]. L-methionine transport via ABC system (periplasm), encoded by G_NP_438780_1 or (G_NP_438778_1 and NP_438780.1).
- Phosphoenolpyruvate [cytosol] + D-Mannitol [periplasm] => D-Mannitol 1-phosphate [cytosol] + Pyruvate [cytosol]. Mannitol transport via PEP:Pyr PTS (periplasm), encoded by G_NP_439855_1 or (G_NP_439854_1 and NP_439855.1).
- ATP [cytosol] + H2O [cytosol] + Methanesulfonate [periplasm] => ADP [cytosol] + H+ [cytosol] + Methanesulfonate [cytosol] + Phosphate [cytosol]. Methanesulfonate transport via ABC system (periplasm), encoded by G_NP_438517_1 or NP_439408.1.
- Nicotinate [periplasm] => Nicotinate [cytosol]. Nicotinic acid uptake (periplasm), no gene assigned.
- Nickel [cytosol] + H+ [periplasm] + Potassium [periplasm] => H+ [cytosol] + Potassium [cytosol] + Nickel [periplasm]. Nickel transport out via antiport (periplasm), no gene assigned.
- NMN [periplasm] => NMN [cytosol]. NMN permease (periplasm), no gene assigned.
- ATP [cytosol] + H2O [cytosol] + Nitrate [periplasm] => ADP [cytosol] + H+ [cytosol] + Nitrate [cytosol] + Phosphate [cytosol]. Nitrate transport via ABC system (periplasm) (EC 3.6.3.26), encoded by NP_438517.1.
- 2 H+ [periplasm] + Orotate [periplasm] => 2 H+ [cytosol] + Orotate [cytosol]. Orotate transport via proton symport (2 H) (periplasm), no gene assigned.
- ATP [cytosol] + H2O [cytosol] + 1,2-didodecanoyl-sn-glycerol 3-phosphate [cytosol] => ADP [cytosol] + H+ [cytosol] + Phosphate [cytosol] + 1,2-didodecanoyl-sn-glycerol 3-phosphate [periplasm]. Phosphatidate transport via ABC system (n-C12:0, periplasm), encoded by G_NP_438233_1 or NP_439210.1.
- ATP [cytosol] + H2O [cytosol] + 1,2-ditetradecanoyl-sn-glycerol 3-phosphate [cytosol] => ADP [cytosol] + H+ [cytosol] + Phosphate [cytosol] + 1,2-ditetradecanoyl-sn-glycerol 3-phosphate [periplasm]. Phosphatidate transport via ABC system (n-C14:0, periplasm), encoded by G_NP_438233_1 or NP_439210.1.
- ATP [cytosol] + H2O [cytosol] + 1,2-ditetradec-7-enoyl-sn-glycerol 3-phosphate [cytosol] => ADP [cytosol] + H+ [cytosol] + Phosphate [cytosol] + 1,2-ditetradec-7-enoyl-sn-glycerol 3-phosphate [periplasm]. Phosphatidate transport via ABC system (n-C14:1, periplasm), encoded by G_NP_438233_1 or NP_439210.1.
- ATP [cytosol] + H2O [cytosol] + 1,2-dihexadecanoyl-sn-glycerol 3-phosphate [cytosol] => ADP [cytosol] + H+ [cytosol] + Phosphate [cytosol] + 1,2-dihexadecanoyl-sn-glycerol 3-phosphate [periplasm]. Phosphatidate transport via ABC system (n-C16:0, periplasm), encoded by G_NP_438233_1 or NP_439210.1.
- ATP [cytosol] + H2O [cytosol] + 1,2-dihexadec-9-enoyl-sn-glycerol 3-phosphate [cytosol] => ADP [cytosol] + H+ [cytosol] + Phosphate [cytosol] + 1,2-dihexadec-9-enoyl-sn-glycerol 3-phosphate [periplasm]. Phosphatidate transport via ABC system (n-C16:1, periplasm), encoded by G_NP_438233_1 or NP_439210.1.
- ATP [cytosol] + H2O [cytosol] + 1,2-dioctadecanoyl-sn-glycerol 3-phosphate [cytosol] => ADP [cytosol] + H+ [cytosol] + Phosphate [cytosol] + 1,2-dioctadecanoyl-sn-glycerol 3-phosphate [periplasm]. Phosphatidate transport via ABC system (n-C18:0, periplasm), encoded by G_NP_438233_1 or NP_439210.1.
- ATP [cytosol] + H2O [cytosol] + 1,2-dioctadec-11-enoyl-sn-glycerol 3-phosphate [cytosol] => ADP [cytosol] + H+ [cytosol] + Phosphate [cytosol] + 1,2-dioctadec-11-enoyl-sn-glycerol 3-phosphate [periplasm]. Phosphatidate transport via ABC system (n-C18:1, periplasm), encoded by G_NP_438233_1 or NP_439210.1.
- ATP [cytosol] + H2O [cytosol] + Phosphatidylethanolamine (didodecanoyl, n-C12:0) [cytosol] => ADP [cytosol] + H+ [cytosol] + Phosphate [cytosol] + Phosphatidylethanolamine (didodecanoyl, n-C12:0) [periplasm]. Phosphatidylethanolamine transport via ABC system (n-C12:0, periplasm), encoded by G_NP_438233_1 or NP_439210.1.
- ATP [cytosol] + H2O [cytosol] + Phosphatidylethanolamine (ditetradecanoyl, n-C14:0) [cytosol] => ADP [cytosol] + H+ [cytosol] + Phosphate [cytosol] + Phosphatidylethanolamine (ditetradecanoyl, n-C14:0) [periplasm]. Phosphatidylethanolamine transport via ABC system (n-C14:0, periplasm), encoded by G_NP_438233_1 or NP_439210.1.
- ATP [cytosol] + H2O [cytosol] + Phosphatidylethanolamine (ditetradec-7-enoyl, n-C14:1) [cytosol] => ADP [cytosol] + H+ [cytosol] + Phosphate [cytosol] + Phosphatidylethanolamine (ditetradec-7-enoyl, n-C14:1) [periplasm]. Phosphatidylethanolamine transport via ABC system (n-C14:1, periplasm), encoded by G_NP_438233_1 or NP_439210.1.
- ATP [cytosol] + H2O [cytosol] + Phosphatidylethanolamine (dihexadecanoyl, n-C16:0) [cytosol] => ADP [cytosol] + H+ [cytosol] + Phosphate [cytosol] + Phosphatidylethanolamine (dihexadecanoyl, n-C16:0) [periplasm]. Phosphatidylethanolamine transport via ABC system (n-C16:0, periplasm), encoded by G_NP_438233_1 or NP_439210.1.
- ATP [cytosol] + H2O [cytosol] + Phosphatidylethanolamine (dihexadec-9enoyl, n-C16:1) [cytosol] => ADP [cytosol] + H+ [cytosol] + Phosphate [cytosol] + Phosphatidylethanolamine (dihexadec-9enoyl, n-C16:1) [periplasm]. Phosphatidylethanolamine transport via ABC system (n-C16:1, periplasm), encoded by G_NP_438233_1 or NP_439210.1.
- ATP [cytosol] + H2O [cytosol] + Phosphatidylethanolamine (dioctadecanoyl, n-C18:0) [cytosol] => ADP [cytosol] + H+ [cytosol] + Phosphate [cytosol] + Phosphatidylethanolamine (dioctadecanoyl, n-C18:0) [periplasm]. Phosphatidylethanolamine transport via ABC system (n-C18:0, periplasm), encoded by G_NP_438233_1 or NP_439210.1.
- ATP [cytosol] + H2O [cytosol] + Phosphatidylethanolamine (dioctadec-11-enoyl, n-C18:1) [cytosol] => ADP [cytosol] + H+ [cytosol] + Phosphate [cytosol] + Phosphatidylethanolamine (dioctadec-11-enoyl, n-C18:1) [periplasm]. Phosphatidylethanolamine transport via ABC system (n-C18:1, periplasm), encoded by G_NP_438233_1 or NP_439210.1.
- ATP [cytosol] + H2O [cytosol] + Phosphatidylglycerol (didodecanoyl, n-C12:0) [cytosol] => ADP [cytosol] + H+ [cytosol] + Phosphate [cytosol] + Phosphatidylglycerol (didodecanoyl, n-C12:0) [periplasm]. Phosphatidylglycerol transport via ABC system (n-C12:0, periplasm), encoded by G_NP_438233_1 or NP_439210.1.
- ATP [cytosol] + H2O [cytosol] + Phosphatidylglycerol (ditetradecanoyl, n-C14:0) [cytosol] => ADP [cytosol] + H+ [cytosol] + Phosphate [cytosol] + Phosphatidylglycerol (ditetradecanoyl, n-C14:0) [periplasm]. Phosphatidylglycerol transport via ABC system (n-C14:0, periplasm), encoded by G_NP_438233_1 or NP_439210.1.
- ATP [cytosol] + H2O [cytosol] + Phosphatidylglycerol (ditetradec-7-enoyl, n-C14:1) [cytosol] => ADP [cytosol] + H+ [cytosol] + Phosphate [cytosol] + Phosphatidylglycerol (ditetradec-7-enoyl, n-C14:1) [periplasm]. Phosphatidylglycerol transport via ABC system (n-C14:1, periplasm), encoded by G_NP_438233_1 or NP_439210.1.
- ATP [cytosol] + H2O [cytosol] + Phosphatidylglycerol (dihexadecanoyl, n-C16:0) [cytosol] => ADP [cytosol] + H+ [cytosol] + Phosphate [cytosol] + Phosphatidylglycerol (dihexadecanoyl, n-C16:0) [periplasm]. Phosphatidylglycerol transport via ABC system (n-C16:0, periplasm), encoded by G_NP_438233_1 or NP_439210.1.
- ATP [cytosol] + H2O [cytosol] + Phosphatidylglycerol (dihexadec-9-enoyl, n-C16:1) [cytosol] => ADP [cytosol] + H+ [cytosol] + Phosphate [cytosol] + Phosphatidylglycerol (dihexadec-9-enoyl, n-C16:1) [periplasm]. Phosphatidylglycerol transport via ABC system (n-C16:1, periplasm), encoded by G_NP_438233_1 or NP_439210.1.
- ATP [cytosol] + H2O [cytosol] + Phosphatidylglycerol (dioctadecanoyl, n-C18:0) [cytosol] => ADP [cytosol] + H+ [cytosol] + Phosphate [cytosol] + Phosphatidylglycerol (dioctadecanoyl, n-C18:0) [periplasm]. Phosphatidylglycerol transport via ABC system (n-C18:0, periplasm), encoded by G_NP_438233_1 or NP_439210.1.
- ATP [cytosol] + H2O [cytosol] + Phosphatidylglycerol (dioctadec-11-enoyl, n-C18:1) [cytosol] => ADP [cytosol] + H+ [cytosol] + Phosphate [cytosol] + Phosphatidylglycerol (dioctadec-11-enoyl, n-C18:1) [periplasm]. Phosphatidylglycerol transport via ABC system (n-C18:1, periplasm), encoded by G_NP_438233_1 or NP_439210.1.
- ATP [cytosol] + H2O [cytosol] + Phosphatidylglycerophosphate (didodecanoyl, n-C12:0) [cytosol] => ADP [cytosol] + H+ [cytosol] + Phosphate [cytosol] + Phosphatidylglycerophosphate (didodecanoyl, n-C12:0) [periplasm]. Phosphatidylglycerophosphate transport via ABC system (n-C12:0, periplasm), encoded by G_NP_438233_1 or NP_439210.1.
- ATP [cytosol] + H2O [cytosol] + Phosphatidylglycerophosphate (ditetradecanoyl, n-C14:0) [cytosol] => ADP [cytosol] + H+ [cytosol] + Phosphate [cytosol] + Phosphatidylglycerophosphate (ditetradecanoyl, n-C14:0) [periplasm]. Phosphatidylglycerophosphate transport via ABC system (n-C14:0, periplasm), encoded by G_NP_438233_1 or NP_439210.1.
- ATP [cytosol] + H2O [cytosol] + Phosphatidylglycerophosphate (ditetradec-7-enoyl, n-C14:1) [cytosol] => ADP [cytosol] + H+ [cytosol] + Phosphate [cytosol] + Phosphatidylglycerophosphate (ditetradec-7-enoyl, n-C14:1) [periplasm]. Phosphatidylglycerophosphate transport via ABC system (n-C14:1, periplasm), encoded by G_NP_438233_1 or NP_439210.1.
- ATP [cytosol] + H2O [cytosol] + Phosphatidylglycerophosphate (dihexadecanoyl, n-C16:0) [cytosol] => ADP [cytosol] + H+ [cytosol] + Phosphate [cytosol] + Phosphatidylglycerophosphate (dihexadecanoyl, n-C16:0) [periplasm]. Phosphatidylglycerophosphate transport via ABC system (n-C16:0, periplasm), encoded by G_NP_438233_1 or NP_439210.1.
- ATP [cytosol] + H2O [cytosol] + Phosphatidylglycerophosphate (dihexadec-9-enoyl, n-C16:1) [cytosol] => ADP [cytosol] + H+ [cytosol] + Phosphate [cytosol] + Phosphatidylglycerophosphate (dihexadec-9-enoyl, n-C16:1) [periplasm]. Phosphatidylglycerophosphate transport via ABC system (n-C16:1, periplasm), encoded by G_NP_438233_1 or NP_439210.1.
- ATP [cytosol] + H2O [cytosol] + Phosphatidylglycerophosphate (dioctadecanoyl, n-C18:0) [cytosol] => ADP [cytosol] + H+ [cytosol] + Phosphate [cytosol] + Phosphatidylglycerophosphate (dioctadecanoyl, n-C18:0) [periplasm]. Phosphatidylglycerophosphate transport via ABC system (n-C18:0, periplasm), encoded by G_NP_438233_1 or NP_439210.1.
- ATP [cytosol] + H2O [cytosol] + Phosphatidylglycerophosphate (dioctadec-11-enoyl, n-C18:1) [cytosol] => ADP [cytosol] + H+ [cytosol] + Phosphate [cytosol] + Phosphatidylglycerophosphate (dioctadec-11-enoyl, n-C18:1) [periplasm]. Phosphatidylglycerophosphate transport via ABC system (n-C18:1, periplasm), encoded by G_NP_438233_1 or NP_439210.1.
- ATP [cytosol] + H2O [cytosol] + Protoheme [cytosol] => ADP [cytosol] + H+ [cytosol] + Phosphate [cytosol] + Protoheme [periplasm]. Protoheme transport via ABC system (periplasm) (EC 3.6.3.41), encoded by G_NP_439248_1 or (G_NP_439246_1 and NP_439248.1) or (G_NP_438410_1 and NP_438411.1 and NP_438414.1) or (G_NP_439246_1 and NP_439247.1 and NP_439248.1) or (G_NP_439246_1 and NP_439248.1 and NP_439250.1) or (G_NP_439246_1 and NP_439249.1 and NP_439250.1) or (G_NP_439246_1 and NP_439248.1 and NP_439249.1 and NP_439250.1).
- Sodium [periplasm] + (R)-Pantothenate [periplasm] => Sodium [cytosol] + (R)-Pantothenate [cytosol]. Pantothenate sodium symporter (periplasm), encoded by NP_439137.1.
- Propanal [cytosol] <=> Propanal [periplasm]. Propanal transport via channel (periplasm), no gene assigned.
- Sodium [periplasm] + Propionate (n-C3:0) [periplasm] => Sodium [cytosol] + Propionate (n-C3:0) [cytosol]. Na+/Propionate symporter (periplasm), encoded by NP_439503.1.
- H+ [periplasm] + Phenylpropanoate [periplasm] <=> H+ [cytosol] + Phenylpropanoate [cytosol]. 3-phenylpropionate transport via proton symport, reversible (periplasm), encoded by NP_438475.1.
- ATP [cytosol] + H2O [cytosol] + L-Proline [periplasm] => ADP [cytosol] + H+ [cytosol] + Phosphate [cytosol] + L-Proline [cytosol]. L-proline transport via ABC system (periplasm), encoded by G_NP_438418_1 or NP_439244.1.
- ATP [cytosol] + H2O [cytosol] + L-Prolinylglycine [periplasm] => ADP [cytosol] + H+ [cytosol] + Phosphate [cytosol] + L-Prolinylglycine [cytosol]. L-Prolinylglycine (Pro-Gly) transport via ABC system (periplasm), encoded by (G_NP_439013_1 and NP_439340.1 and NP_439341.1 and NP_439781.1) or (G_NP_439013_1 and NP_439340.1 and NP_439341.1 and NP_439342.1 and NP_439343.2).
- Sodium [periplasm] + L-Proline [periplasm] => Sodium [cytosol] + L-Proline [cytosol]. Na+/Proline-L symporter (periplasm), encoded by NP_439503.1.
- ATP [cytosol] + H2O [cytosol] + Putrescine [periplasm] => ADP [cytosol] + H+ [cytosol] + Phosphate [cytosol] + Putrescine [cytosol]. Putrescine transport via ABC system (periplasm) (EC 3.6.3.31), encoded by G_NP_438298_1 or NP_439408.1 or NP_439625.1 or (G_NP_438300_1 and NP_439625.1) or (G_NP_438656_2 and NP_439496.1 and NP_439497.1 and NP_439498.2).
- Ornithine [cytosol] + Putrescine [periplasm] <=> Putrescine [cytosol] + Ornithine [periplasm]. Putrescine/ornithine antiporter (periplasm), encoded by NP_438748.1.
- H+ [periplasm] + Putrescine [periplasm] => H+ [cytosol] + Putrescine [cytosol]. Putrescine transport in via proton symport, encoded by NP_438748.1.
- Pyridoxamine [periplasm] => Pyridoxamine [cytosol]. Pyridoxamine import, no gene assigned.
- Pyridoxine [periplasm] => Pyridoxine [cytosol]. Pyridoxine import, no gene assigned.
- ATP [cytosol] + H2O [cytosol] + D-Ribose [periplasm] => ADP [cytosol] + H+ [cytosol] + Phosphate [cytosol] + D-Ribose [cytosol]. D-ribose transport via ABC system (periplasm) (EC 3.6.3.17), encoded by (G_NP_438659_1 and NP_438660.1) or (G_NP_438659_1 and NP_438660.1 and NP_438662.1) or (G_NP_438660_1 and NP_438661.1 and NP_438662.1) or (G_NP_438659_1 and NP_438660.1 and NP_438661.1 and NP_438662.1).
- ATP [cytosol] + H2O [cytosol] + Salmochelin-S4 [cytosol] => ADP [cytosol] + H+ [cytosol] + Phosphate [cytosol] + Salmochelin-S4 [periplasm]. Salmochelin S4 transport via ABC system periplasm, no gene assigned.
- Phosphoenolpyruvate [cytosol] + D-Sorbitol [periplasm] => Pyruvate [cytosol] + D-Sorbitol 6-phosphate [cytosol]. D-sorbitol transport via PEP:Pyr PTS (periplasm), encoded by G_NP_439854_1 and NP_439855.1.
- H+ [periplasm] + L-Serine [periplasm] <=> H+ [cytosol] + L-Serine [cytosol]. L-serine reversible transport via proton symport (periplasm), encoded by NP_438456.1.
- Sodium [periplasm] + L-Serine [periplasm] => Sodium [cytosol] + L-Serine [cytosol]. L-serine via sodium symport (periplasm), encoded by NP_439694.1.
- ATP [cytosol] + H2O [cytosol] + Sulfite [periplasm] => ADP [cytosol] + H+ [cytosol] + Phosphate [cytosol] + Sulfite [cytosol]. Sulfite transport via ABC system (periplasm), encoded by NP_439244.1.
- Phosphoenolpyruvate [cytosol] + Sucrose [periplasm] => Pyruvate [cytosol] + Sucrose 6-phosphate [cytosol]. Sucrose transport via PEP:Pyr  (periplasm), encoded by G_NP_439853_1 and NP_439854.1 and NP_439855.1.
- D-tartrate [periplasm] <=> D-tartrate [cytosol]. D Tartrate facilitated transport periplasm, no gene assigned.
- 3 H+ [periplasm] + D-tartrate [periplasm] => 3 H+ [cytosol] + D-tartrate [cytosol]. D-tartrate transport via proton symport (3 H) (periplasm), encoded by NP_438905.1.
- ATP [cytosol] + H2O [cytosol] + Thiamin [periplasm] => ADP [cytosol] + H+ [cytosol] + Phosphate [cytosol] + Thiamin [cytosol]. Thiamine transport via ABC system (periplasm), encoded by G_NP_439179_1 and NP_439180.1 and NP_439181.1.
- Phosphoenolpyruvate [cytosol] + Trehalose [periplasm] => Pyruvate [cytosol] + Alpha,alpha'-Trehalose 6-phosphate [cytosol]. Trehalose transport via PEP:Pyr PTS (periplasm) (EC 2.7.1.69), encoded by (G_NP_439853_1 and NP_439855.1) or (G_NP_439853_1 and NP_439854.1 and NP_439855.1).
- H+ [periplasm] + L-Tryptophan [periplasm] <=> H+ [cytosol] + L-Tryptophan [cytosol]. L-tryptophan reversible transport via proton symport (periplasm), encoded by NP_438454.1.
- H+ [periplasm] + L-Tyrosine [periplasm] <=> H+ [cytosol] + L-Tyrosine [cytosol]. L-tyrosine reversible transport via proton symport (periplasm), encoded by NP_438637.1.
- Urea [periplasm] <=> Urea [cytosol]. Urea transport via facilitate diffusion (periplasm), encoded by NP_438850.1.
- H+ [periplasm] + Uridine [periplasm] <=> H+ [cytosol] + Uridine [cytosol]. Uridine transport in via proton symport (periplasm), no gene assigned.
- H+ [periplasm] + L-Valine [periplasm] <=> H+ [cytosol] + L-Valine [cytosol]. L-valine reversible transport via proton symport (periplasm), encoded by NP_438398.1.
- ATP [cytosol] + H2O [cytosol] + D-Xylose [periplasm] => ADP [cytosol] + H+ [cytosol] + Phosphate [cytosol] + D-Xylose [cytosol]. D-xylose transport via ABC system (periplasm), encoded by (G_NP_439266_1 and NP_439267.1) or (G_NP_439266_1 and NP_439268.1) or (G_NP_439267_1 and NP_439268.1) or (G_NP_439266_1 and NP_439267.1 and NP_439268.1).
- H+ [periplasm] + L-Xylulose [periplasm] => H+ [cytosol] + L-Xylulose [cytosol]. L-xylulose transport in via proton symport (periplasm), encoded by (G_NP_439188_1 and NP_439189.1) or (G_NP_439189_1 and NP_439190.1) or (G_NP_439188_1 and NP_439189.1 and NP_439190.1).
- Sodium [periplasm] + L-Alanine [periplasm] => Sodium [cytosol] + L-Alanine [cytosol]. L-alanine transport in via sodium symport (periplasm), no gene assigned.
- L-Glutamate [periplasm] + H+ [periplasm] => L-Glutamate [cytosol] + H+ [cytosol]. L-glutamate transport via proton symport, reversible (periplasm), no gene assigned.
- ATP [cytosol] + H2O [cytosol] + Chromate [periplasm] => ADP [cytosol] + H+ [cytosol] + Phosphate [cytosol] + Chromate [cytosol]. Chromate transport via ABC system (periplasm), encoded by NP_439244.1.
- H+ [periplasm] + Chromate [cytosol] => H+ [cytosol] + Chromate [periplasm]. Chromate transport out via proton antiport (cytoplasm to periplasm), no gene assigned.
- H+ [periplasm] + D Arabinose [periplasm] => H+ [cytosol] + D Arabinose [cytosol]. D-arabinose transport via proton symport (periplasm), encoded by NP_439550.1.
- H+ [periplasm] + D Arabinose [cytosol] => H+ [cytosol] + D Arabinose [periplasm]. D-arabinose transport via proton antiport (periplasm), encoded by G_NP_438304_1 or NP_438664.1.
- Formate [periplasm] + H+ [periplasm] => Formate [cytosol] + H+ [cytosol]. Formate transport via proton symport (uptake only, periplasm), encoded by NP_438349.1.
- Formate [cytosol] => Formate [periplasm]. Formate transport via diffusion (cytoplasm to periplasm), encoded by NP_438349.1.
- ATP [cytosol] + Reduced glutathione [cytosol] + H2O [cytosol] => ADP [cytosol] + H+ [cytosol] + Phosphate [cytosol] + Reduced glutathione [periplasm]. Glutathione export via ABC system (cytoplasm to periplasm), encoded by G_NP_439314_1 and NP_439315.1.
- ATP [cytosol] + H2O [cytosol] + Reduced glutathione [periplasm] => ADP [cytosol] + Reduced glutathione [cytosol] + H+ [cytosol] + Phosphate [cytosol]. Reduced glutathione via ABC system (periplasm), encoded by NP_439451.1.
- H+ [cytosol] + Indole [cytosol] => H+ [periplasm] + Indole [periplasm]. Indole transport via proton symport, irreversible (periplasm), encoded by G_NP_439055_1 or (G_NP_439055_1 and NP_439056.1).
- H+ [periplasm] + Indole [periplasm] <=> H+ [cytosol] + Indole [cytosol]. Indole transport via proton symport, reversible (periplasm), encoded by NP_438454.1.
- ATP [cytosol] + H2O [cytosol] + Spermidine [periplasm] => ADP [cytosol] + H+ [cytosol] + Phosphate [cytosol] + Spermidine [cytosol]. Spermidine transport via ABC system (periplasm) (EC 3.6.3.31), encoded by G_NP_438298_1 or (G_NP_438300_1 and NP_439625.1) or (G_NP_438656_2 and NP_439496.1 and NP_439497.1 and NP_439498.2).
- Spermidine [cytosol] + H+ [periplasm] => H+ [cytosol] + Spermidine [periplasm]. Spermidine transport out via proton antiport (periplasm), no gene assigned.
- L-Threonine [cytosol] + H+ [periplasm] => H+ [cytosol] + L-Threonine [periplasm]. L-threonine efflux transport via proton antiport (periplasm), encoded by NP_439458.1.
- Sodium [periplasm] + L-Threonine [periplasm] => Sodium [cytosol] + L-Threonine [cytosol]. L-threonine  via sodium symport (periplasm), encoded by NP_439694.1.

Subsystem: Transport, Inner Membrane